A KEGG organism pathway
Organism: Corynebacterium diphtheriae VA01 (Prokaryotes > Bacteria > Actinomycetota > Corynebacterium)
Derived from the reference map by orthology, which does not show that the pathway is active here.
Only part of this genome's gene assignments is listed here.

Reactions:
* GM4 => Galactosylceramide. Galactosylceramide + N-Acetylneuraminate <=> GM4 + H2O (R04018, EC 3.2.1.18). Catalysed by sialidase-1: CDVA01_0230, nanH (CDVA01_0429).
* GM3 => Lactosylceramide. Lactosylceramide + N-Acetylneuraminate <=> GM3 + H2O (R03491, EC 3.2.1.18). Catalysed by sialidase-1: CDVA01_0230, nanH.

The pathway described above: Sphingolipid metabolism - Corynebacterium diphtheriae VA01
KEGG pathway cdv00600
Class: Metabolism > Lipid metabolism
